# Valine, leucine and isoleucine biosynthesis - Bacillus sp. KICET-3
KEGG pathway bakc00290
Organism: Bacillus sp. KICET-3 (Prokaryotes > Bacteria > Bacilli > Bacillus)
Genes are placed on KEGG's reference pathway by orthology. The organism may not use every step.
Only part of this genome's gene assignments is listed here.
Class: Metabolism > Amino acid metabolism

Reactions:
* Pyruvate => (S)-2-Acetolactate. (S)-2-Acetolactate + CO2 <=> 2 Pyruvate (R00226, EC 2.2.1.6). Catalysed by acetolactate synthase I/III small subunit: ilvN (R5H20_16800).
* 2-Oxobutanoate => (S)-2-Aceto-2-hydroxybutanoate. Pyruvate + 2-Oxobutanoate <=> (S)-2-Aceto-2-hydroxybutanoate + CO2 (R08648, EC 2.2.1.6). Catalysed by acetolactate synthase I/III small subunit: ilvN.
* L-Threonine => 2-Oxobutanoate. L-Threonine <=> 2-Oxobutanoate + Ammonia (R00996, EC 4.3.1.19). Catalysed by threonine dehydratase: ilvA (R5H20_13320).
* (R)-2-Methylmalate => 2-Methylmaleate. (R)-2-Methylmalate <=> 2-Methylmaleate + H2O (R03896, EC 4.2.1.35). Catalysed by 3-isopropylmalate/(R)-2-methylmalate dehydratase small subunit: leuD (R5H20_16775).
* 2-Methylmaleate => D-erythro-3-Methylmalate. 2-Methylmaleate + H2O <=> D-erythro-3-Methylmalate (R03898, EC 4.2.1.35). Catalysed by 3-isopropylmalate/(R)-2-methylmalate dehydratase small subunit: leuD.
* D-erythro-3-Methylmalate => 2-Oxobutanoate. 2-Oxobutanoate + CO2 + NADH + H+ <=> D-erythro-3-Methylmalate + NAD+ (R00994, EC 1.1.1.85). Catalysed by 3-isopropylmalate dehydrogenase: leuB (R5H20_16785).
* alpha-Isopropylmalate <=> 2-Isopropylmaleate. alpha-Isopropylmalate <=> 2-Isopropylmaleate + H2O (R03968, EC 4.2.1.33). Catalysed by 3-isopropylmalate/(R)-2-methylmalate dehydratase small subunit: leuD.
* (2R,3S)-3-Isopropylmalate <=> 2-Isopropylmaleate. (2R,3S)-3-Isopropylmalate <=> 2-Isopropylmaleate + H2O (R04001, EC 4.2.1.33). Catalysed by 3-isopropylmalate/(R)-2-methylmalate dehydratase small subunit: leuD.
* (2R,3S)-3-Isopropylmalate <=> (2S)-2-Isopropyl-3-oxosuccinate. (2R,3S)-3-Isopropylmalate + NAD+ <=> (2S)-2-Isopropyl-3-oxosuccinate + NADH + H+ (R04426, EC 1.1.1.85). Catalysed by 3-isopropylmalate dehydrogenase: leuB.

Modules complete in this genome:
* Isoleucine biosynthesis, threonine => 2-oxobutanoate => isoleucine (M00570)
